Selenoamino acid metabolism in an organism or community that the file does not name
Subsystem of Ectocarpus_orthofinder (natJimenez/eukaryo_methods), a genome-scale metabolic model of an organism or community that the file does not name. It holds 16 reactions and 11 genes.

- O-Acetyl-L-serine + Selenide <=> Selenocysteine + Acetate + 2 H+ in the chloroplast. O3-Acetyl-L-serine acetate-lyase (adding hydrogen sulfide), chloroplast (EC 2.5.1.47), encoded by CBJ33850.1.
- O-Acetyl-L-homoserine + Selenocysteine => Selenocystathionine + Acetate in the chloroplast. O-Acetylhomoserine succinate-lyase (adding cysteine), chloroplast (EC 2.5.1.48), encoded by CBN75996.1.
- Selenocystathionine + H2O => Selenohomocysteine + Ammonium + Pyruvate + H+ in the chloroplast. Selenocystathionine L-homocysteine-lyase (deaminating), chloroplast (EC 4.4.1.8), encoded by CBJ29576.1.
- O-Phospho-L-homoserine + Selenocysteine + H+ => Selenocystathionine + Phosphate in the chloroplast. O-Phosphorylhomoserine succinate-lyase (adding cysteine), chloroplast (EC 2.5.1), encoded by CBN75996.1.
- O-Succinyl-L-homoserine + Selenocysteine => Selenocystathionine + Succinate in the chloroplast. O-Succinyl-L-homoserine succinate-lyase (adding cysteine), chloroplast (EC 2.5.1.48), encoded by CBN75996.1.
- Se-Adenosylselenohomocysteine + H2O <=> Adenosine + Selenohomocysteine + H+ in the cytosol. Se-Adenosylselenohomocysteine hydrolase (EC 3.3.1.1), encoded by CBJ28078.1.
- Selenite + 6 Reduced ferredoxin => Selenide + 6 Oxidized ferredoxin + 3 H2O + 6 H+ in the cytosol. Selenite:ferredoxin oxidoreductase, cytosol (EC 1.8.7.1), encoded by CBJ32545.1 and CBN76658.1.
- O-Acetyl-L-serine + Selenide <=> Selenocysteine + Acetate + 2 H+ in the cytosol. O3-Acetyl-L-serine acetate-lyase (adding hydrogen sulfide), cytosol (EC 2.5.1.47), encoded by (CBJ25649.1) or (CBJ33850.1).
- O-Acetyl-L-homoserine + Selenocysteine => Selenocystathionine + Acetate in the cytosol. O-Acetylhomoserine succinate-lyase (adding cysteine), cytosol (EC 2.5.1.48), encoded by CBN75996.1.
- Selenocystathionine + H2O => Selenohomocysteine + Ammonium + Pyruvate + H+ in the cytosol. Selenocystathionine L-homocysteine-lyase (deaminating), cytosol (EC 4.4.1.8), encoded by CBJ29576.1.
- O-Phospho-L-homoserine + Selenocysteine + H+ => Selenocystathionine + Phosphate in the cytosol. O-Phosphorylhomoserine succinate-lyase (adding cysteine), cytosol (EC 2.5.1), encoded by CBN75996.1.
- Selenocysteine + Pyridoxine phosphate + H+ => Selenide + L-Alanine + Pyridoxal phosphate in the cytosol. Selenocysteine reductase, encoded by (CBJ27325.1) or (CBN79767.1).
- O-Succinyl-L-homoserine + Selenocysteine => Selenocystathionine + Succinate in the cytosol. O-Succinyl-L-homoserine succinate-lyase (adding cysteine), cytosol (EC 2.5.1.48), encoded by CBN75996.1.
- Selenite + 6 Reduced ferredoxin => Selenide + 6 Oxidized ferredoxin + 3 H2O + 6 H+ in the mitochondria. Selenite:ferredoxin oxidoreductase, mitochondria (EC 1.8.7.1), encoded by CBN74086.1 and CBJ32545.1.
- O-Acetyl-L-serine + Selenide <=> Selenocysteine + Acetate + 2 H+ in the mitochondria. O3-Acetyl-L-serine acetate-lyase (adding hydrogen sulfide), mitochondria (EC 2.5.1.47), encoded by CBJ33850.1.
- ATP + L-Serine + tRNA(Sec) => AMP + Diphosphate + L-Seryl-tRNA(Sec) + H+ in the mitochondria. selenocysteine---tRNA ligase (EC 6.1.1.11), encoded by CBJ31293.1.

Genes: CBJ25649.1, CBJ33850.1, CBJ28078.1, CBN75996.1, CBJ27325.1, CBN79767.1, CBJ29576.1, CBJ32545.1, CBN76658.1, CBN74086.1, CBJ31293.1